# Pentose phosphate pathway - Novosphingobium sp. THN1
KEGG pathway not00030
Organism: Novosphingobium sp. THN1 (Prokaryotes > Bacteria > Alphaproteobacteria > Novosphingobium)
The steps and any description are KEGG's general ones. This genome's genes are matched to them by orthology.
Only part of this genome's gene assignments is listed here.
Class: Metabolism > Carbohydrate metabolism

Pentose phosphate pathway, non-oxidative phase, fructose-6P => ribose-5P (module M00007, complete in this genome)
(1) D-Fructose 6-phosphate + D-Glyceraldehyde 3-phosphate <=> D-Erythrose 4-phosphate + D-Xylulose 5-phosphate (R01067, EC 2.2.1.1). Catalysed by transketolase: tkt (C7W88_13155).
(2) D-Erythrose 4-phosphate + D-Fructose 6-phosphate <=> Sedoheptulose 7-phosphate + D-Glyceraldehyde 3-phosphate. Sedoheptulose 7-phosphate + D-Glyceraldehyde 3-phosphate <=> D-Erythrose 4-phosphate + D-Fructose 6-phosphate (R08575, EC 2.2.1.2). Catalysed by transaldolase: fsa (C7W88_14970).
(3) Sedoheptulose 7-phosphate + D-Glyceraldehyde 3-phosphate <=> D-Ribose 5-phosphate + D-Xylulose 5-phosphate (R01641, EC 2.2.1.1). Catalysed by transketolase: tkt.
(4) D-Xylulose 5-phosphate <=> D-Ribulose 5-phosphate. D-Ribulose 5-phosphate <=> D-Xylulose 5-phosphate (R01529, EC 5.1.3.1). Catalysed by ribulose-phosphate 3-epimerase: C7W88_05605.
(5) D-Ribulose 5-phosphate <=> D-Ribose 5-phosphate. D-Ribose 5-phosphate <=> D-Ribulose 5-phosphate (R01056, EC 5.3.1.6). Catalysed by ribose 5-phosphate isomerase B: rpiB (C7W88_14165).

Entner-Doudoroff pathway, glucose-6P => glyceraldehyde-3P + pyruvate (module M00008, complete in this genome)
(1) beta-D-Glucose 6-phosphate => D-Glucono-1,5-lactone 6-phosphate. beta-D-Glucose 6-phosphate + NADP+ <=> D-Glucono-1,5-lactone 6-phosphate + NADPH + H+ (R02736, EC 1.1.1.363, 1.1.1.49). Catalysed by glucose-6-phosphate 1-dehydrogenase: zwf (C7W88_12340).
(2) D-Glucono-1,5-lactone 6-phosphate => 6-Phospho-D-gluconate. D-Glucono-1,5-lactone 6-phosphate + H2O <=> 6-Phospho-D-gluconate (R02035, EC 3.1.1.31). Catalysed by 6-phosphogluconolactonase: C7W88_12345.
(3) 6-Phospho-D-gluconate => 2-Dehydro-3-deoxy-6-phospho-D-gluconate. 6-Phospho-D-gluconate <=> 2-Dehydro-3-deoxy-6-phospho-D-gluconate + H2O (R02036, EC 4.2.1.12). Catalysed by phosphogluconate dehydratase: C7W88_12350.
(4) 2-Dehydro-3-deoxy-6-phospho-D-gluconate <=> D-Glyceraldehyde 3-phosphate + Pyruvate (R05605, EC 4.1.2.14). Catalysed by 2-dehydro-3-deoxyphosphogluconate aldolase / (4S)-4-hydroxy-2-oxoglutarate aldolase: C7W88_15220.

Pentose phosphate pathway (Pentose phosphate cycle) (module M00004, partly present)
(1) beta-D-Glucose 6-phosphate => D-Glucono-1,5-lactone 6-phosphate. Reaction R02736 (zwf), as in step 1 of module M00008. Alternatively: beta-D-Glucose 6-phosphate + NAD+ <=> D-Glucono-1,5-lactone 6-phosphate + NADH + H+ (R10907, EC 1.1.1.363). Catalysed by glucose-6-phosphate 1-dehydrogenase: zwf.
(2) D-Glucono-1,5-lactone 6-phosphate => 6-Phospho-D-gluconate. Reaction R02035 (C7W88_12345), as in step 2 of module M00008.
(3) 6-Phospho-D-gluconate => D-Ribulose 5-phosphate. Reaction R01528 or R10221.
(4) D-Ribulose 5-phosphate <=> D-Xylulose 5-phosphate. Reaction R01529 (C7W88_05605), as in step 4 of module M00007.
(5) From the product of step 3: D-Ribulose 5-phosphate <=> D-Ribose 5-phosphate. Reaction R01056 (rpiB), as in step 5 of module M00007.
(6) D-Ribose 5-phosphate + D-Xylulose 5-phosphate <=> Sedoheptulose 7-phosphate + D-Glyceraldehyde 3-phosphate. Reaction R01641 (tkt), as in step 3 of module M00007.
(7) Sedoheptulose 7-phosphate + D-Glyceraldehyde 3-phosphate <=> D-Erythrose 4-phosphate + D-Fructose 6-phosphate. Reaction R08575 (fsa), as in step 2 of module M00007.
(8) D-Erythrose 4-phosphate + D-Xylulose 5-phosphate <=> D-Fructose 6-phosphate + D-Glyceraldehyde 3-phosphate. Reaction R01067 (tkt), as in step 1 of module M00007.
(9) D-Fructose 6-phosphate <=> alpha-D-Glucose 6-phosphate. alpha-D-Glucose 6-phosphate <=> D-Fructose 6-phosphate (R13199, EC 5.3.1.9). Catalysed by glucose-6-phosphate isomerase: C7W88_11845.
(10) alpha-D-Glucose 6-phosphate <=> beta-D-Glucose 6-phosphate (R02739, EC 5.3.1.9). Catalysed by glucose-6-phosphate isomerase: C7W88_11845.

Further reactions
- D-Fructose 1,6-bisphosphate <=> D-Glyceraldehyde 3-phosphate. D-Fructose 1,6-bisphosphate <=> Glycerone phosphate + D-Glyceraldehyde 3-phosphate (R01068, EC 4.1.2.13). Catalysed by fructose-bisphosphate aldolase, class I: C7W88_13175.
- D-Ribose 5-phosphate <=> 5-Phospho-alpha-D-ribose 1-diphosphate. ATP + D-Ribose 5-phosphate <=> AMP + 5-Phospho-alpha-D-ribose 1-diphosphate (R01049, EC 2.7.6.1). Catalysed by ribose-phosphate pyrophosphokinase: C7W88_01245.
- 2-Dehydro-3-deoxy-D-gluconate => 2-Dehydro-3-deoxy-6-phospho-D-gluconate. ATP + 2-Dehydro-3-deoxy-D-gluconate <=> ADP + 2-Dehydro-3-deoxy-6-phospho-D-gluconate (R01541, EC 2.7.1.45). Catalysed by 2-dehydro-3-deoxygluconokinase: C7W88_18365.
- D-Fructose 1,6-bisphosphate => D-Fructose 6-phosphate. D-Fructose 1,6-bisphosphate + H2O <=> D-Fructose 6-phosphate + Orthophosphate (R00762, EC 3.1.3.11). Catalysed by fructose-1,6-bisphosphatase II / sedoheptulose-1,7-bisphosphatase: glpX (C7W88_06035).
- alpha-D-Glucose 6-phosphate <=> beta-D-Fructose 6-phosphate (R02740, EC 5.3.1.9). Catalysed by glucose-6-phosphate isomerase: C7W88_11845.
- alpha-D-Ribose 1-phosphate <=> D-Ribose 5-phosphate (R01057, EC 5.4.2.2). Catalysed by phosphoglucomutase: C7W88_11000.

Modules complete in this genome
- Glucuronate degradation, glucuronate => pyruvate + glyceraldehyde-3P (M00061)
- PRPP biosynthesis, ribose-5P => PRPP (M00005)
- Pentose phosphate pathway, non-oxidative phase, fructose-6P => ribose-5P (M00007)
- Entner-Doudoroff pathway, glucose-6P => glyceraldehyde-3P + pyruvate (M00008)
